One subsystem of Path2Models BMID000000141230, a genome-scale metabolic model of Spirosoma linguale (strain ATCC 33905 / DSM 74 / LMG 10896): 1 reaction and 4 genes.
The model assigns no subsystems; reactions are grouped by the KEGG pathway of their KEGG reaction, so a group may be only a fragment of its pathway. Arrows are two-way because the pipeline did not curate directions.

- H(+) + malonyl-CoA(5-) + ADP + phosphate ⇌ acetyl-CoA(4-) + ATP + bicarbonate in the intracellular. Acetyl-CoA:carbon-dioxide ligase (ADP-forming) (EC 6.4.1.2), encoded by Slin_2715 or Slin_4392 or Slin_5245 or Slin_5246.

Subsystem: Aflatoxin biosynthesis